output_pathwaytools_IAI1 (PaulineGHG/aucomana): purine nucleobases degradation I (anaerobic)
Organism: an organism or community that the file does not name
5 reactions and 9 genes.

1. phosphoribosylglycinamide formyltransferase 2 (ACETATEKIN-RXN)
   ATP + acetate <=> ADP + acetyl phosphate  (cytosol)
   Genes: (ECIAI1_3264) or (ECIAI1_1922) or (ECIAI1_2371)

2. guanine deaminase (GUANINE-DEAMINASE-RXN)
   H+ + H2O + guanine => ammonium + xanthine  (cytosol)
   Genes: ECIAI1_3003

3. bifunctional 5,10-methylene-tetrahydrofolate dehydrogenase and 5,10-methylene-tetrahydrofolate cyclohydrolase (METHENYLTHFCYCLOHYDRO-RXN)
   a 5,10-methenyltetrahydrofolate + H2O <=> an N10-formyltetrahydrofolate + H+  (cytosol)
   Genes: ECIAI1_0531

4. formyltetrahydrofolate hydrolase (FORMYLTHFDEFORMYL-RXN)
   an N10-formyltetrahydrofolate + H2O => a tetrahydrofolate + formate + H+  (cytosol)
   Genes: ECIAI1_1252

5. formate dehydrogenase-N, alpha subunit, nitrate-inducible (1.2.1.2-RXN)
   formate + NAD+ <=> CO2 + NADH  (cytosol)
   Genes: (ECIAI1_4098) or (ECIAI1_1477) or (ECIAI1_4313)

Genes: ECIAI1_4098, ECIAI1_1477, ECIAI1_4313, ECIAI1_3264, ECIAI1_1922, ECIAI1_2371, ECIAI1_1252, ECIAI1_3003, ECIAI1_0531